Nucleotides and nucleic acids in an organism or community that the file does not name
Subsystem of B2M17 (sirno/niche_expansion_data), a genome-scale metabolic model of an organism or community that the file does not name. It holds 3 reactions and 2 genes.
The model file names no subsystems; reactions are grouped by the subsystem or pathway that their identifiers have in BiGG, VMH, KEGG or MetaCyc, so a group may be only a fragment of its pathway.

1. Deoxycytidine kinase (ADADir), EC 2.7.1.145, 2.7.1.213, 2.7.1.74
   ATP + Deoxycytidine -> ADP + DCMP + H+  (cytosol)
   Genes: SEED_fig_6666666_304719_peg_2246

2. Deoxyinosine kinase (DINSK)
   ATP + Deoxyinosine -> ADP + DIMP  (cytosol)
   Genes: SEED_fig_6666666_304719_peg_1392

3. Uricase (URIC), EC 1.7.3.3
   2 H2O + O2 + Urate -> Allantoin + CO2 + Hydrogen peroxide  (cytosol)